One subsystem of MGYG000320354.gff (ParkinsonLab/ChickenGIT_modeling), a genome-scale metabolic model of an organism or community that the file does not name: 7 reactions and 6 genes.
The model file names no subsystems; reactions are grouped by the subsystem or pathway that their identifiers have in BiGG, VMH, KEGG or MetaCyc, so a group may be only a fragment of its pathway.

- Phosphoenolpyruvate + UDP-N-acetylglucosamine → Phosphate + UDP-N-acetylglucosamine enolpyruvate in the cytosol. Phosphoenolpyruvate:UDP-N-acetyl-D-glucosamine 1-carboxyvinyl-transferase (EC 2.5.1.7), encoded by MGYG000320354_9_32342_31026. KEGG R00660; MetaNetX MNXR105032.
- H+ + UDP-N-acetylglucosamine enolpyruvate + NADH → NAD + UDP-MurNAc in the cytosol. UDP-N-acetylmuramate:NADP+ oxidoreductase (EC 1.3.1.98, 1.1.1.158), encoded by MGYG000320354_5_61100_60240. MetaNetX MNXR108012.
- ATP + L-Alanine + UDP-MurNAc → ADP + Phosphate + H+ + UDP-N-acetylmuramoyl-L-alanine in the cytosol. UDP-N-acetylmuramate:L-alanine ligase (ADP-forming) (EC 6.3.2.8), encoded by MGYG000320354_9_45999_44737. MetaNetX MNXR105039.
- ATP + D-Glutamate + UDP-N-acetylmuramoyl-L-alanine → ADP + Phosphate + H+ + UDP-N-acetylmuramoyl-L-alanyl-D-glutamate in the cytosol. UDP-N-acetylmuramoyl-L-alanine:D-glutamate ligase(ADP-forming) (EC 6.3.2.9), encoded by MGYG000320354_9_35271_34153. KEGG R02783; MetaNetX MNXR105038.
- ATP + UDP-N-acetylmuramoyl-L-alanyl-D-glutamate + meso-2,6-Diaminopimelate → ADP + Phosphate + H+ + UDP-N-acetylmuramoyl-L-alanyl-D-gamma-glutamyl-meso-2-6-diaminopimelate in the cytosol. UDP-N-acetylmuramoyl-L-alanyl-D-glutamate:(L)-meso-2,6-diaminoheptanedioate gamma-ligase (ADP-forming) (EC 6.3.2.13), encoded by MGYG000320354_9_37817_36423. KEGG R02788; MetaNetX MNXR107722.
- H+ + NADPH + UDP-N-acetylglucosamine enolpyruvate → NADP + UDP-MurNAc in the cytosol. UDP-N-acetylmuramate:NADP+ oxidoreductase (EC 1.3.1.98, 1.1.1.158), encoded by MGYG000320354_5_61100_60240. MetaNetX MNXR105041.
- ATP + 2 D-Alanine → ADP + Phosphate + H+ + Ala-Ala in the cytosol. D-AlanineD-Alanine ligase (ADP-forming) (EC 6.3.2.4), encoded by MGYG000320354_9_39080_38007. KEGG R01150; MetaNetX MNXR95678.

Genes: MGYG000320354_9_32342_31026, MGYG000320354_9_39080_38007, MGYG000320354_9_35271_34153, MGYG000320354_9_37817_36423, MGYG000320354_5_61100_60240, MGYG000320354_9_45999_44737

Subsystem: UDP-N-acetylmuramoyl-pentapeptide biosynthesis I (meso-diaminopimelate containing)